One subsystem of Path2Models BMID000000140998, a genome-scale metabolic model of Borrelia turicatae (strain 91E135): 4 reactions and 4 genes.
The model assigns no subsystems; reactions are grouped by the KEGG pathway of their KEGG reaction, so a group may be only a fragment of its pathway. Arrows are two-way because the pipeline did not curate directions.

1. Acetyl-CoA:acetyl-CoA C-acetyltransferase, EC 2.3.1.16, 2.3.1.9
   CoA + acetoacetyl-CoA(4-) <=> 2 acetyl-CoA(4-)  (intracellular)
   Genes: BT0109
   KEGG R00238

2. ATP:propanoate phosphotransferase, EC 2.7.2.1, 2.7.2.15
   ATP + propionate <=> propanoyl phosphate + ADP  (intracellular)
   Genes: BT0622
   KEGG R01353

3. propanoyl-CoA:phosphate propanoyltransferase, EC 2.3.1.8, 2.3.1.n10
   CoA + propanoyl phosphate <=> propionyl-CoA(4-) + phosphate  (intracellular)
   Genes: BT0589
   KEGG R00921

4. 2-Hydroxybutyrate:NAD+ oxidoreductase, EC 1.1.1.27
   H(+) + NADH(2-) + 2-oxobutanoate <=> 2-hydroxybutyrate + NAD(+)  (intracellular)
   Genes: BT0087
   KEGG R01000

Genes: BT0109, BT0589, BT0622, BT0087

Subsystem: Propanoate metabolism